Quorum sensing - Cobetia sp. 4B
KEGG pathway cobb02024
Organism: Cobetia sp. 4B (Prokaryotes > Bacteria > other Gammaproteobacteria > Cobetia)
Genes are placed on KEGG's reference pathway by orthology. The organism may not use every step.
Class: Cellular Processes > Cellular community - prokaryotes

Quorum sensing (QS) is a regulatory system that allows bacteria to share information about cell density and adjust gene expression accordingly. All QS bacteria produce and release chemical signal molecules called autoinducers (AIs) that increase in concentration as a function of cell density. The most commonly studied AIs belong to one of the following three categories: acylated homoserine lactones, also referred to as AI-1, used by Gram-negative bacteria; peptide signals, used by Gram-positive bacteria; and AI-2, used by both Gram-negative and Gram-positive bacteria. QS can be divided into at least 4 steps: production of AIs by the bacterial cell; release of AIs, either actively or passively, into the surrounding environment; recognition of AIs by specific receptors; and leading to changes in gene regulation once they exceed a threshold concentration. The processes controlled by QS include virulence, competence, conjugation, antibiotic production, motility, sporulation, and biofilm formation.

## Interactions and regulation (reference wiring, genes placed by orthology)
* Key: -> activation, -| inhibition, => induced expression, =| repressed expression, --- binding, -+- dissociation, ..> indirect effect, -/- lost interaction, ... state change.
* H2O77_10110 [qseC] -> H2O77_10115 [qseB]; H2O77_06735 [kdpE]; glrR (phosphorylation)
* H2O77_10115 [qseB] => H2O77_09450 [flhD]; flhC
* H2O77_01935 [glrK] -> glrR (phosphorylation)
* luxS is linked to R-THMF (relation type not given)

## Genes
* luxS (H2O77_00030): S-ribosylhomocysteine lyase [K07173; EC 4.4.1.21]
* H2O77_01035: sigma-54-dependent Fis family transcriptional regulator [K10912]
* hfq (H2O77_05595): RNA chaperone Hfq [K03666]
* H2O77_03080: anthranilate synthase component I [K01657; EC 4.1.3.27]
* H2O77_03085: aminodeoxychorismate/anthranilate synthase component II [K01658; EC 4.1.3.27]
* H2O77_04585: 3-deoxy-7-phosphoheptulonate synthase [K01626; EC 2.5.1.54]
* H2O77_15860: 3-deoxy-7-phosphoheptulonate synthase [K01626; EC 2.5.1.54]
* H2O77_10110: hypothetical protein [K07645; EC 2.7.13.3]
* H2O77_10115: response regulator [K07666]
* H2O77_01935: HAMP domain-containing histidine kinase [K07711; EC 2.7.13.3]
* glrR (H2O77_01945): two-component system response regulator GlrR [K07715]
* H2O77_09450: flagellar transcriptional regulator FlhD [K02403]
* flhC (H2O77_09445): flagellar transcriptional regulator FlhC [K02402]
* H2O77_06735: response regulator transcription factor [K07667]
* H2O77_06070: extracellular solute-binding protein [K02055]
* H2O77_10240: extracellular solute-binding protein [K02055]
* H2O77_06080: ABC transporter permease [K02053]
* H2O77_10255: ABC transporter permease [K02053]
* H2O77_06075: ABC transporter permease [K02054]
* H2O77_10250: ABC transporter permease subunit [K02054]
* H2O77_06065: ABC transporter ATP-binding protein [K02052]
* H2O77_10260: ABC transporter ATP-binding protein [K02052]
* H2O77_09995: branched-chain amino acid ABC transporter substrate-binding protein [K01999]
* H2O77_15355: ABC transporter substrate-binding protein [K01999]
* livH (H2O77_09990): high-affinity branched-chain amino acid ABC transporter permease LivH [K01997]
* H2O77_15350: branched-chain amino acid ABC transporter permease [K01997]
* livM (H2O77_09985): high-affinity branched-chain amino acid ABC transporter permease LivM [K01998]
* H2O77_15345: branched-chain amino acid ABC transporter permease [K01998]
* livG (H2O77_09980): high-affinity branched-chain amino acid ABC transporter ATP-binding protein LivG [K01995]
* H2O77_15365: ABC transporter ATP-binding protein [K01995]
* H2O77_09975: ABC transporter ATP-binding protein [K01996]
* H2O77_15360: ABC transporter ATP-binding protein [K01996]
* H2O77_10850: N-acyl homoserine lactonase family protein [K13075; EC 3.1.1.81]
* H2O77_11055: BapA prefix-like domain-containing protein [K20276]
* H2O77_02690: AMP-binding protein [K01897; EC 6.2.1.3]
* H2O77_08710: AMP-binding protein [K01897; EC 6.2.1.3]
* H2O77_09035: transcriptional repressor [K09823]
* ribA (H2O77_00265): GTP cyclohydrolase II [K01497; EC 3.5.4.25]
* ribD (H2O77_13260): bifunctional diaminohydroxyphosphoribosylaminopyrimidine deaminase/5-amino-6-(5-phosphoribosylamino)uracil reductase RibD [K11752; EC 3.5.4.26, 1.1.1.193]
* H2O77_16500: DMT family transporter [K09936]
* H2O77_16205: peptide ABC transporter substrate-binding protein [K15580]
* H2O77_16210: peptide ABC transporter substrate-binding protein [K15580]
* oppB (H2O77_16215): oligopeptide ABC transporter permease OppB [K15581]
* H2O77_16220: ABC transporter permease subunit [K15582]
* H2O77_16225: ABC transporter ATP-binding protein [K10823, K15583]
* H2O77_07220: ABC transporter substrate-binding protein [K02035]
* H2O77_07920: ABC transporter substrate-binding protein [K02035]
* H2O77_08950: ABC transporter substrate-binding protein [K02035]
* H2O77_07210: ABC transporter permease [K02033]
* H2O77_07925: ABC transporter permease [K02033]
* H2O77_08945: ABC transporter permease [K02033]
* H2O77_07205: ABC transporter permease [K02034]
* H2O77_07930: ABC transporter permease [K02034]
* H2O77_08940: ABC transporter permease [K02034]
* H2O77_07200: ABC transporter ATP-binding protein [K02031, K02032]
* H2O77_07935: ABC transporter ATP-binding protein [K02031, K02032]
* H2O77_08935: ABC transporter ATP-binding protein [K02031]
* H2O77_08930: ATP-binding cassette domain-containing protein [K02032]
* yidC (H2O77_17755): membrane protein insertase YidC [K03217]
* secE (H2O77_17050): preprotein translocase subunit SecE [K03073]
* secG (H2O77_00720): preprotein translocase subunit SecG [K03075]
* secY (H2O77_16885): preprotein translocase subunit SecY [K03076]
* yajC (H2O77_14825): preprotein translocase subunit YajC [K03210]
* secA (H2O77_03680): preprotein translocase subunit SecA [K03070; EC 7.4.2.8]
* ftsY (H2O77_16160): signal recognition particle-docking protein FtsY [K03110]
* secB (H2O77_00180): protein-export chaperone SecB [K03071]
* ffh (H2O77_16320): signal recognition particle protein [K03106; EC 3.6.5.4]

## Compounds on the reference map, across all species
Oxygen; Orthophosphate; Sulfate; Succinate semialdehyde; 4-Aminobutanoate; L-Noradrenaline; L-Adrenaline; L-Fucose; N-Butyryl-L-homoserine lactone; N-(3-Oxooctanoyl)homoserine lactone; N-Heptanoylhomoserine lactone; N-(3-Hydroxy-7-cis-tetradecenoyl)homoserine lactone; 2-Heptyl-3-hydroxy-quinolone; AI-2; 3',5'-Cyclic diGMP; CAI-1; N-Acyl-L-homoserine lactone; cis-11-Methyl-2-dodecenoic acid; 2-Heptyl-4(1H)-quinolone; N-(4-Coumaroyl)-L-homoserine lactone; (4S)-4-Hydroxy-5-phosphooxypentane-2,3-dione; N-(3-Hydroxybutanoyl)-L-homoserine lactone; N-Hexanoyl-L-homoserine lactone; N-(3-Oxohexanoyl)-L-homoserine lactone; N-Octanoyl-L-homoserine lactone; N-3-Hydroxyoctanoyl-L-homoserine lactone; N-3-Oxo-dodecanoyl-L-homoserine lactone; cis-2-Dodecenoic acid; AIP-1; CSP; CSP; Blp; SHP2; SHP3; cCF10; iCF10; cAD1; iAD1; ComX pheromone; PhrA pentapeptide; PhrC pentapeptide; PhrE pentapeptide; PhrF pentapeptide; PhrG pentapeptide; PhrH pentapeptide; PhrK pentapeptide; NprX peptide; PapR peptide; AIP-2; AIP-3; AIP-4; AgrD peptide; AgrD1 peptide; GBAP; R-THMF

## Related pathways
* Flagellar assembly
